One subsystem of 777.26 (emmamglass/PATHGENN), a genome-scale metabolic model of Coxiella burnetii: 17 reactions and 19 genes.
The model file names no subsystems; reactions are grouped by the subsystem or pathway that their identifiers have in BiGG, VMH, KEGG or MetaCyc, so a group may be only a fragment of its pathway.
Identifiers like cbu:CBU_1116 are KEGG genes, often of other species, which seem to stand in for this genome's matching genes.

1. L-Alanine:NAD+ oxidoreductase (deaminating), EC 1.4.1.1
   H2O + NAD + L-Alanine ⇌ NADH + NH3 + Pyruvate + H+  (cytosol)
   Genes: cbu:CBU_1116

2. 2-Oxosuccinamate amidohydrolase, EC 3.5.1.-, 3.5.1.3
   2-Oxosuccinamate + H2O ⇌ NH3 + Oxaloacetate  (cytosol)
   Genes: hgn:E6W36_08880

3. 2-oxoglutarate-glutamate aminotransferase, EC 2.6.1.1
   2-Oxoglutarate + L-Aspartate ⇌ L-Glutamate + Oxaloacetate  (cytosol)
   Genes: cbs:COXBURSA331_A0630

4. GLUDC, EC 4.1.1.15
   L-Glutamate + H+ → GABA + CO2  (cytosol)
   Genes: mpro:BJP34_25730

5. Glutamate-Ammonia Ligase, EC 6.3.1.2
   ATP + NH3 + L-Glutamate → ADP + Phosphate + L-Glutamine + H+  (cytosol)
   Genes: cbu:CBU_0503

6. Glucosamine--Fructose-6-Phosphate Aminotransferase (Isomerizing), EC 2.6.1.16
   L-Glutamine + D-fructose-6-phosphate ⇌ L-Glutamate + D-Glucosamine phosphate  (cytosol)
   Genes: ade:Adeh_3959 or cbs:COXBURSA331_A1985 or red:roselon_00100

7. L-Glutamate:NAD+ oxidoreductase (deaminating), EC 1.4.1.2, 1.4.1.3, 1.4.1.4
   H2O + NAD + L-Glutamate ⇌ NADH + NH3 + 2-Oxoglutarate + H+  (cytosol)
   Genes: cbu:CBU_1226

8. 2-Oxoglutaramate amidohydrolase, EC 3.5.1.-, 3.5.1.111, 3.5.1.3
   2-Oxoglutaramate + H2O ⇌ NH3 + 2-Oxoglutarate  (cytosol)
   Genes: hgn:E6W36_08880

9. GOGAT, EC 1.4.1.13
   NADP + 2 L-Glutamate ⇌ NADPH + 2-Oxoglutarate + L-Glutamine + H+  (cytosol)
   Genes: dun:FDZ78_13835

10. Glutamate Dehydrogenase 2, EC 1.4.1.3, 1.4.1.4
   H2O + NADP + L-Glutamate ⇌ NADPH + NH3 + 2-Oxoglutarate + H+  (cytosol)
   Genes: dun:FDZ78_13835

11. AS, EC 6.3.5.4
   H2O + ATP + L-Aspartate + L-Glutamine → L-Asparagine + PPi + AMP + L-Glutamate + 2 H+  (cytosol)
   Genes: cbs:COXBURSA331_A1110 or cbs:COXBURSA331_A1119

12. (S)-1-Pyrroline-5-Carboxylate:Nadp+ Oxidoreductase, EC 1.5.1.12
   1-Pyrroline-5-carboxylate + 2 H2O + NADP ⇌ NADPH + L-Glutamate + H+  (cytosol)
   Genes: cbu:CBU_0629

13. 1-Pyrroline-5-Carboxylate Dehydrogenase, EC 1.5.1.12
   2 H2O + NAD + 1-Pyrroline-5-carboxylate ⇌ NADH + L-Glutamate + H+  (cytosol)
   Genes: cbu:CBU_0629

14. GLUN, EC 3.5.1.2, 3.5.1.38, 6.3.5.4
   H2O + L-Glutamine → NH3 + L-Glutamate  (cytosol)
   Genes: haxi:HAALTHF_04080n or vba:IMCC26134_13785 or cbu:CBU_1281 or cbs:COXBURSA331_A1431

15. L-ASPARTATE-OXIDASE-RXN, EC 1.4.3.16, 1.4.3.2
   H2O + O2 + L-Aspartate → NH3 + H2O2 + Oxaloacetate  (cytosol)
   Genes: cbu:CBU_0101

16. Succinate-Semialdehyde Dehydrogenase (Nad(P)+), EC 1.2.1.16, 1.2.1.79
   4-Oxobutanoate + H2O + NADP ⇌ NADPH + Succinate + 2 H+  (cytosol)
   Genes: cbu:CBU_1204

17. Succinate-semialdehyde dehydrogenase, EC 1.2.1.16, 1.2.1.24
   H2O + NAD + 4-Oxobutanoate ⇌ NADH + Succinate + 2 H+  (cytosol)
   Genes: cbu:CBU_1204

Genes: mpro:BJP34_25730, cbu:CBU_0503, cbu:CBU_1226, cbs:COXBURSA331_A0630, ade:Adeh_3959, cbs:COXBURSA331_A1985, red:roselon_00100, cbs:COXBURSA331_A1110, cbs:COXBURSA331_A1119, cbu:CBU_1116, haxi:HAALTHF_04080n, vba:IMCC26134_13785, cbu:CBU_1281, cbs:COXBURSA331_A1431, hgn:E6W36_08880, cbu:CBU_0101, cbu:CBU_1204, dun:FDZ78_13835, cbu:CBU_0629

Subsystem: Alanine, aspartate and glutamate metabolism